RPMI_8226 (SysBioChalmers/EnzymeConstrained_humanModels): Transport reactions (part 6 of 10)
Organism: Homo sapiens
1962 reactions and 330 genes.

918. HMR_7687
   3 hydroxide [extracellular] + thiamin-PPP [cytosol] => 3 hydroxide [cytosol] + thiamin-PPP [extracellular]
   Genes: SLC19A1
   Evidence: PMID 9602167

919. Hydroxyprogesterone Transport, Antiport
   20alpha-hydroxy-4-pregnen-3-one [extracellular] + hydroxide [cytosol] <=> 20alpha-hydroxy-4-pregnen-3-one [cytosol] + hydroxide [extracellular]
   Genes: SLC19A1
   Evidence: PMID 17687501

920. Transport by Rfc into Extracellular Space
   hydroxide [cytosol] + 5,10-methylene-THF [extracellular] <=> 5,10-methylene-THF [cytosol] + hydroxide [extracellular]
   Genes: SLC19A1
   Evidence: PMID 12852262

921. Transport by ABCa11 into Extracellular Space
   5,10-methylene-THF [cytosol] + ATP [cytosol] + H2O [cytosol] => ADP [cytosol] + H+ [cytosol] + Pi [cytosol] + 5,10-methylene-THF [extracellular]
   Genes: ABCC1 or ABCC5 or ABCG2 or ABCC4
   Evidence: PMID 21568705

922. Transport by Pcet into Extracellular Space
   H+ [extracellular] + 5,10-methylene-THF [extracellular] => 5,10-methylene-THF [cytosol] + H+ [cytosol]
   Genes: SLC46A1
   Evidence: PMID 24653705, 23609145

923. Thiamine Monophosphate Transport in via Anion Antiport
   H2O [cytosol] + thiamin-P [extracellular] <=> H2O [extracellular] + thiamin-P [cytosol]
   Genes: SLC19A1
   Evidence: PMID 10542220, 14770311

924. Tetrahydrofolate Transport via Anion Antiport
   H2O [cytosol] + THF [extracellular] <=> H2O [extracellular] + THF [cytosol]
   Genes: SLC19A1
   Evidence: PMID 11375437, 14770311

925. HMR_6534
   chloride [extracellular] + 2 HCO3- [cytosol] => chloride [cytosol] + 2 HCO3- [extracellular]
   Genes: SLC26A2

926. HMR_9601
   beta-alanine [extracellular] + chloride [extracellular] + 2 Na+ [extracellular] => beta-alanine [cytosol] + chloride [cytosol] + 2 Na+ [cytosol]
   Genes: SLC6A6 or SLC6A9 or SLC6A14

927. Chloride Transport via Hydroxide Antiport (2:1), EC 2.7.3.2
   2 chloride [extracellular] + H2O [cytosol] => 2 chloride [cytosol] + H2O [extracellular]
   Genes: SLC26A6
   Evidence: PMID 12759755

928. Neurotransmitter:Sodium Symporter (Nss) Tcdb:2.A.22.3.3, EC 2.3.1.86
   chloride [extracellular] + Na+ [extracellular] + taurine [extracellular] => chloride [cytosol] + Na+ [cytosol] + taurine [cytosol]
   Genes: SLC6A6
   Evidence: PMID 12719981

929. HMR_5432
   HCO3- [cytosol] + Na+ [cytosol] => HCO3- [extracellular] + Na+ [extracellular]
   Genes: SLC4A7

930. HMR_6096
   HCO3- [cytosol] + thyroxine [extracellular] => HCO3- [extracellular] + thyroxine [cytosol]
   Genes: SLCO4A1

931. HMR_6055
   thyroxine [cytosol] <=> thyroxine [extracellular]
   Genes: SLCO4A1 or SLCO3A1
   Evidence: PMID 12883891, 12856180, 11023036, 1554704, 18021224, 4553030, 793184, 8725559, 8781017, 12739169

932. HMR_6098
   HCO3- [cytosol] + triiodothyronine [extracellular] => HCO3- [extracellular] + triiodothyronine [cytosol]
   Genes: SLCO4A1

933. HMR_6101
   HCO3- [cytosol] + prostaglandin E2 [extracellular] => HCO3- [extracellular] + prostaglandin E2 [cytosol]
   Genes: SLCO4A1 or SLCO3A1

934. HMR_8935
   ATP [cytosol] + H2O [cytosol] + prostaglandin E2 [cytosol] => ADP [cytosol] + Pi [cytosol] + prostaglandin E2 [extracellular]
   Genes: ABCC4

935. HMR_6246
   prostaglandin E2 [extracellular] => prostaglandin E2 [cytosol]
   Genes: SLCO3A1
   Evidence: PMID 12883891, 12856180, 11023036, 1554704, 18021224, 4553030, 793184, 8725559, 8781017, 12739169

936. Prostaglandine E2 Transport (ATP-Dependent)
   ATP [cytosol] + H2O [cytosol] + prostaglandin E2 [cytosol] => ADP [cytosol] + H+ [cytosol] + Pi [cytosol] + prostaglandin E2 [extracellular]
   Genes: ABCC4
   Evidence: PMID 11447229, 12637526, 12835412

937. HMR_6129
   estrone 3-sulfate [extracellular] + HCO3- [cytosol] => estrone 3-sulfate [cytosol] + HCO3- [extracellular]
   Genes: SLCO4A1 or SLCO3A1

938. HMR_7651
   estradiol-17beta 3-glucuronide [extracellular] + HCO3- [cytosol] => estradiol-17beta 3-glucuronide [cytosol] + HCO3- [extracellular]
   Genes: SLCO4A1

939. HMR_7650
   ATP [cytosol] + estradiol-17beta 3-glucuronide [cytosol] + H2O [cytosol] => ADP [cytosol] + estradiol-17beta 3-glucuronide [extracellular] + Pi [cytosol]
   Genes: ABCC4

940. HMR_7649
   estradiol-17beta 3-glucuronide [cytosol] <=> estradiol-17beta 3-glucuronide [endoplasmic reticulum]
   Genes: SLCO4A1

941. 17-Beta-D-Glucuronide Transport (ATP-Dependent)
   ATP [cytosol] + estradiol-17beta 3-glucuronide [cytosol] + H2O [cytosol] => ADP [cytosol] + estradiol-17beta 3-glucuronide [extracellular] + H+ [cytosol] + Pi [cytosol]
   Genes: ABCC4
   Evidence: PMID 11447229, 12637526, 12835412

942. HMR_8076
   2 HCO3- [cytosol] + Na+ [cytosol] => 2 HCO3- [extracellular] + Na+ [extracellular]
   Genes: SLC4A7

943. HMR_8077
   3 HCO3- [cytosol] + Na+ [cytosol] => 3 HCO3- [extracellular] + Na+ [extracellular]
   Genes: SLC4A7

944. Resistance-Nodulation-Cell Division (Rnd) Tcdb:2.A.60.1.14
   HCO3- [cytosol] + S-glutathionyl-2-4-dinitrobenzene [cytosol] + Chenodeoxycholate [extracellular] => HCO3- [extracellular] + S-glutathionyl-2-4-dinitrobenzene [extracellular] + Chenodeoxycholate [cytosol]
   Genes: SLCO1A2
   Evidence: PMID 11076394, 11076396, 14579113

945. Formation of Sulfochenodeoxycholate
   PAPS + Chenodeoxycholate => H+ + PAP + sulfochenodeoxycholate  (cytosol)
   Genes: SULT2A1
   Evidence: PMID 19131563, 16949895

946. Transport of Bile Acid, Sulfochenodeoxycholate, Active Transport
   ATP [cytosol] + H2O [cytosol] + sulfochenodeoxycholate [cytosol] => ADP [cytosol] + H+ [cytosol] + Pi [cytosol] + sulfochenodeoxycholate [extracellular]
   Genes: ABCG2 or ABCC4
   Evidence: PMID 19498215

947. HMR_5444
   ATP [cytosol] + H2O [cytosol] + S-glutathionyl-2-4-dinitrobenzene [cytosol] => ADP [cytosol] + Pi [cytosol] + S-glutathionyl-2-4-dinitrobenzene [extracellular]
   Genes: ABCC5

948. HMR_5445
   ATP [cytosol] + H2O [cytosol] + S-glutathionyl-ethacrynic acid [cytosol] => ADP [cytosol] + Pi [cytosol] + S-glutathionyl-ethacrynic acid [extracellular]
   Genes: ABCC5

949. HMR_5446
   ATP [cytosol] + H2O [cytosol] + urate [cytosol] => ADP [cytosol] + Pi [cytosol] + urate [extracellular]
   Genes: ABCC4
   Evidence: PMID 16586096

950. HMR_5451
   2 Na+ [extracellular] + taurine [extracellular] => 2 Na+ [cytosol] + taurine [cytosol]
   Genes: SLC6A6

951. HMR_5996
   citrate [extracellular] + 3 Na+ [extracellular] => citrate [cytosol] + 3 Na+ [cytosol]
   Genes: SLC7A6
   Evidence: PMID 12739168, 12915942

952. HMR_6059
   H+ [extracellular] + thiamin [extracellular] => H+ [cytosol] + thiamin [cytosol]
   Genes: SLC19A2
   Evidence: PMID 14770311

953. Thiamine Transport in via Proton Antiport
   H+ [cytosol] + thiamin [extracellular] <=> H+ [extracellular] + thiamin [cytosol]
   Genes: SLC19A2

954. HMR_6245
   acetylcholine [cytosol] <=> acetylcholine [extracellular]
   Genes: SLC22A1
   Evidence: PMID 12883891

955. HMR_6247
   prostaglandin F2alpha [extracellular] => prostaglandin F2alpha [cytosol]
   Genes: SLC22A1
   Evidence: PMID 12883891, 12856180, 11023036, 1554704, 18021224, 4553030, 793184, 8725559, 8781017, 12739169

956. HMR_6249
   dehydroepiandrosterone sulfate [extracellular] => dehydroepiandrosterone sulfate [cytosol]
   Genes: ABCC11
   Evidence: PMID 12883891, 12856180, 11023036, 1554704, 18021224, 4553030, 793184, 8725559, 8781017, 12739169

957. HMR_7951
   dehydroepiandrosterone sulfate [cytosol] <=> dehydroepiandrosterone sulfate [endoplasmic reticulum]

958. HMR_6250
   bilirubin-bisglucuronoside [cytosol] <=> bilirubin-bisglucuronoside [extracellular]
   Genes: SLC22A10
   Evidence: PMID 12883891, 12856180, 11023036, 1554704, 18021224, 4553030, 793184, 8725559, 8781017, 12739169

959. HMR_6257
   reverse triiodthyronine [cytosol] <=> reverse triiodthyronine [extracellular]
   Genes: SLCO4A1
   Evidence: PMID 12883891, 12856180, 11023036, 1554704, 18021224, 4553030, 793184, 8725559, 8781017, 12739169

960. HMR_6275
   ascorbate [extracellular] + 2 Na+ [extracellular] => ascorbate [cytosol] + 2 Na+ [cytosol]
   Genes: SLC23A2 or SLC23A1
   Evidence: PMID 12845532

961. HMR_6366
   deoxyguanosine [cytosol] <=> deoxyguanosine [extracellular]
   Genes: SLC29A1 or SLC29A2
   Evidence: PMID 12838422, 12006583, 14747464, 16595656, 17187757, 17279066, 7479738

962. HMR_6367
   deoxyadenosine [cytosol] <=> deoxyadenosine [extracellular]
   Genes: SLC29A1 or SLC29A2
   Evidence: PMID 12838422, 12006583, 14747464, 16595656, 17187757, 17279066, 7479738

963. HMR_6368
   deoxycytidine [cytosol] <=> deoxycytidine [extracellular]
   Genes: SLC29A1 or SLC29A2
   Evidence: PMID 12838422, 12006583, 14747464, 16595656, 17187757, 17279066, 7479738

964. HMR_6369
   deoxyinosine [cytosol] => deoxyinosine [extracellular]
   Genes: SLC29A1 or SLC29A2
   Evidence: PMID 12838422, 12006583, 14747464, 16595656, 17187757, 17279066, 7479738

965. HMR_6406
   ATP [cytosol] + H2O [cytosol] + lipoic acid [extracellular] + 2 Na+ [extracellular] => ADP [cytosol] + lipoic acid [cytosol] + 2 Na+ [cytosol] + Pi [cytosol]
   Genes: SLC5A6
   Evidence: PMID 16415531

966. HMR_6424
   alpha-tocotrienol [cytosol] <=> alpha-tocotrienol [extracellular]

967. HMR_6439
   gamma-tocotrienol [extracellular] => gamma-tocotrienol [cytosol]

968. HMR_6440
   gamma-tocotrienol [cytosol] <=> gamma-tocotrienol [endoplasmic reticulum]

969. HMR_6462
   gamma-tocopherol [cytosol] <=> gamma-tocopherol [extracellular]

970. HMR_6474
   alpha-tocopherol [cytosol] <=> alpha-tocopherol [extracellular]
   Genes: NPC1L1 and SCARB1

971. HMR_6505
   riboflavin [cytosol] <=> riboflavin [extracellular]

972. HMR_6512
   FAD [cytosol] <=> FAD [extracellular]
   Genes: MTREX or PHPT1 or MTMR1 or TRNT1 or MTMR2 or SGPP1 or MTMR6 or PLPP2 or PLPP3 or SGPP2
   Evidence: PMID 14977409, 17466261

973. HMR_6516
   hydrogen-cyanide [cytosol] <=> hydrogen-cyanide [extracellular]

974. HMR_7109
   benzo[a]pyrene [extracellular] => benzo[a]pyrene [cytosol]

975. HMR_7111
   naphthalene [extracellular] => naphthalene [cytosol]

976. HMR_7113
   aflatoxin B1 [extracellular] => aflatoxin B1 [cytosol]

977. HMR_7115
   trichloroethene [extracellular] => trichloroethene [cytosol]

978. HMR_7117
   bromobenzene [extracellular] => bromobenzene [cytosol]

979. HMR_7119
   7,12-dimethylbenz[a]anthracene [extracellular] => 7,12-dimethylbenz[a]anthracene [cytosol]

980. HMR_7121
   4-(n-nitrosomethylamino)-1-(3-pyridyl)-1-butanone [extracellular] => 4-(n-nitrosomethylamino)-1-(3-pyridyl)-1-butanone [cytosol]

981. HMR_7123
   1-nitronaphthalene [extracellular] => 1-nitronaphthalene [cytosol]

982. HMR_7125
   1,1-dichloroethylene [extracellular] => 1,1-dichloroethylene [cytosol]

983. HMR_7127
   1,2-dibromoethane [extracellular] => 1,2-dibromoethane [cytosol]

984. HMR_7499
   chondroitin sulfate A (GalNAc4S-GlcA) proteoglycan [Golgi apparatus] => chondroitin sulfate A (GalNAc4S-GlcA) proteoglycan [extracellular]
   Genes: SLC29A2

985. HMR_7500
   chondroitin sulfate A (GalNAc4S-GlcA) proteoglycan [extracellular] => chondroitin sulfate A (GalNAc4S-GlcA) proteoglycan [lysosome]

986. HMR_7633
   2 ATP [cytosol] + 2 H2O [cytosol] + 3 histamine [cytosol] => 2 ADP [cytosol] + 3 histamine [extracellular] + 2 Pi [cytosol]
   Genes: SLC18A2

987. HMR_7634
   3 5-hydroxy-L-tryptophan [cytosol] + 2 ATP [cytosol] + 2 H2O [cytosol] => 3 5-hydroxy-L-tryptophan [extracellular] + 2 ADP [cytosol] + 2 Pi [cytosol]
   Genes: SLC18A2

988. HMR_7635
   3 adrenaline [cytosol] + 2 ATP [cytosol] + 2 H2O [cytosol] => 2 ADP [cytosol] + 3 adrenaline [extracellular] + 2 Pi [cytosol]
   Genes: SLC18A2

989. HMR_9192
   adrenaline [cytosol] <=> adrenaline [extracellular]
   Genes: SLC29A4

990. HMR_7645
   D-alanine [extracellular] + H+ [extracellular] => D-alanine [cytosol] + H+ [cytosol]
   Genes: SLC36A1

991. HMR_7646
   D-alanine [cytosol] => D-alanine [peroxisome]
   Genes: SLC36A1

992. HMR_7666
   biotin [extracellular] + H+ [extracellular] => biotin [cytosol] + H+ [cytosol]
   Genes: SLC16A1

993. HMR_7667
   ATP [cytosol] + biotin [extracellular] + H2O [cytosol] + 2 Na+ [extracellular] => ADP [cytosol] + biotin [cytosol] + 2 Na+ [cytosol] + Pi [cytosol]
   Genes: SLC5A6

994. HMR_7680
   cys-gly [extracellular] + 2 H+ [extracellular] => cys-gly [cytosol] + 2 H+ [cytosol]
   Genes: SLC15A1

995. HMR_7690
   PNP [cytosol] <=> PNP [extracellular]

996. HMR_7691
   ATP [cytosol] + cAMP [cytosol] + H2O [cytosol] => ADP [cytosol] + cAMP [extracellular] + Pi [cytosol]
   Genes: ABCC5 or ABCC4

997. HMR_7692
   ATP [cytosol] + cGMP [cytosol] + H2O [cytosol] => ADP [cytosol] + cGMP [extracellular] + Pi [cytosol]
   Genes: ABCC5 or ABCC4

998. HMR_7735
   heme [cytosol] <=> heme [extracellular]
   Genes: SLC46A1
   Evidence: PMID 17129779

999. HMR_7896
   ethanolamine [cytosol] <=> ethanolamine [extracellular]

1000. HMR 7898
   ITP [cytosol] <=> ITP [extracellular]

1001. HMR 7900
   dITP [cytosol] <=> dITP [extracellular]

1002. HMR_7904
   Na+ [extracellular] + selenate [extracellular] => Na+ [cytosol] + selenate [cytosol]
   Genes: SLC13A1

1003. HMR_7905
   ADP-ribose [cytosol] <=> ADP-ribose [extracellular]
   Genes: CD38

1004. HMR_7967
   androsterone-glucuronide [cytosol] + ATP [cytosol] + H2O [cytosol] => ADP [cytosol] + androsterone-glucuronide [extracellular] + Pi [cytosol]
   Genes: ABCC1

1005. HMR_7982
   ATP [cytosol] + etiocholan-3alpha-ol-17-one 3-glucuronide [cytosol] + H2O [cytosol] => ADP [cytosol] + etiocholan-3alpha-ol-17-one 3-glucuronide [extracellular] + Pi [cytosol]
   Genes: ABCC1

1006. HMR_7986
   16-glucuronide-estriol [cytosol] + ATP [cytosol] + H2O [cytosol] => 16-glucuronide-estriol [extracellular] + ADP [cytosol] + Pi [cytosol]
   Genes: ABCC1

1007. HMR_7990
   5alpha-dihydrotestosterone-glucuronide [cytosol] + ATP [cytosol] + H2O [cytosol] => 5alpha-dihydrotestosterone-glucuronide [extracellular] + ADP [cytosol] + Pi [cytosol]
   Genes: ABCC1

1008. HMR_7997
   25-hydroxyvitamin D2 [cytosol] <=> 25-hydroxyvitamin D2 [extracellular]

1009. HMR_8080
   3,4-dihydroxyphenylethyleneglycol [cytosol] <=> 3,4-dihydroxyphenylethyleneglycol [extracellular]

1010. HMR_8214
   digalactosylceramidesulfate [cytosol] <=> digalactosylceramidesulfate [extracellular]

1011. HMR_8225
   acetyl-CoA [cytosol] <=> acetyl-CoA [Golgi apparatus]
   Genes: SLC33A1

1012. HMR_8340
   L-arabinose [cytosol] <=> L-arabinose [extracellular]

1013. HMR_8354
   4-aminobutyrate [extracellular] + H+ [extracellular] => 4-aminobutyrate [cytosol] + H+ [cytosol]
   Genes: SLC36A1

1014. HMR_8364
   acetone [extracellular] + H+ [extracellular] => acetone [cytosol] + H+ [cytosol]
   Genes: SLC16A7 or SLC16A3 or SLC16A1

1015. HMR_8365
   acetone [cytosol] + H+ [inner mitochondria] => acetone [mitochondria] + H+ [mitochondria]
   Genes: SLC16A1

1016. HMR 8374
   chitin-component [cytosol] <=> chitin-component [extracellular]

1017. HMR 8567
   maltodecaose [cytosol] <=> maltodecaose [extracellular]

1018. HMR_8586
   maltose [cytosol] <=> maltose [extracellular]
   Genes: SLC2A3

1019. HMR_8612
   aquacob(III)alamin [extracellular] => aquacob(III)alamin [cytosol]

1020. HMR_8633
   ATP [cytosol] + bilirubin-monoglucuronoside [cytosol] + H2O [cytosol] => ADP [cytosol] + bilirubin-monoglucuronoside [extracellular] + Pi [cytosol]
   Genes: ABCC1

1021. HMR_8636
   cytosine [cytosol] <=> cytosine [extracellular]
   Genes: SLC29A2

1022. HMR_8760
   D-tagatose [extracellular] => D-tagatose [cytosol]

1023. HMR_8846
   dehydroascorbic acid [cytosol] <=> dehydroascorbic acid [extracellular]
   Genes: SLC2A3 or SLC2A1

1024. HMR_8850
   ATP [cytosol] + H2O [cytosol] + testosterone glucuronide [cytosol] => ADP [cytosol] + Pi [cytosol] + testosterone glucuronide [extracellular]
   Genes: ABCC1

1025. HMR_8854
   thromboxane A2 [cytosol] <=> thromboxane A2 [extracellular]

1026. HMR_8865
   16-hydroxyhexadecanoic acid [cytosol] <=> 16-hydroxyhexadecanoic acid [extracellular]

1027. HMR_8867
   D-xylose [cytosol] <=> D-xylose [extracellular]
   Genes: SLC2A3

1028. HMR_8878
   globoside [cytosol] <=> globoside [extracellular]

1029. HMR_8913
   lactose [Golgi apparatus] => lactose [cytosol]

1030. HMR_8763
   lactose [cytosol] <=> lactose [lysosome]

1031. HMR_8924
   iodide [extracellular] + 2 Na+ [extracellular] => iodide [cytosol] + 2 Na+ [cytosol]
   Genes: SLC5A5

1032. HMR_8925
   Na+ [extracellular] + NH3 [cytosol] => Na+ [cytosol] + NH3 [extracellular]
   Genes: SLC9A1

1033. HMR_8929
   D-proline [extracellular] + H+ [extracellular] => D-proline [cytosol] + H+ [cytosol]
   Genes: SLC36A1

1034. HMR_8930
   ATP [cytosol] + H2O [cytosol] + 2 Na+ [extracellular] + pantothenate [extracellular] => ADP [cytosol] + 2 Na+ [cytosol] + pantothenate [cytosol] + Pi [cytosol]
   Genes: SLC5A6

1035. HMR_8931
   progesterone [cytosol] <=> progesterone [extracellular]

1036. HMR_9173
   XTP [cytosol] <=> XTP [extracellular]

1037. HMR 9178
   etiocholanolone [cytosol] <=> etiocholanolone [extracellular]

1038. HMR_9183
   ADP-glucose [cytosol] <=> ADP-glucose [extracellular]

1039. HMR 9184
   ADP-mannose [cytosol] <=> ADP-mannose [extracellular]

1040. HMR 9188
   hyodeoxycholate [cytosol] <=> hyodeoxycholate [extracellular]

1041. HMR_9607
   2 Na+ [extracellular] + pantothenate [extracellular] => 2 Na+ [cytosol] + pantothenate [cytosol]
   Genes: SLC5A6

1042. HMR 9608
   lipoic acid [extracellular] + 2 Na+ [extracellular] => lipoic acid [cytosol] + 2 Na+ [cytosol]
   Genes: SLC5A6

1043. HMR 9609
   biotin [extracellular] + 2 Na+ [extracellular] => biotin [cytosol] + 2 Na+ [cytosol]
   Genes: SLC5A6

1044. HMR_9650
   coproporphyrin III [cytosol] <=> coproporphyrin III [extracellular]

1045. HMR_4312
   D-glucitol [cytosol] <=> D-glucitol [extracellular]
   Genes: ARCN1 or COPE or COPA or COPB1 or COPG2 or COPG1 or COPB2

1046. HMR_0169
   hexanoyl-CoA [cytosol] <=> hexanoyl-CoA [mitochondria]
   Genes: DBI

1047. HMR_0578
   acyl-CoA-CL pool [cytosol] => acyl-CoA-CL pool [mitochondria]
   Evidence: PMID 1550861

1048. HMR 0962
   5(S)-HPETE [cytosol] <=> 5(S)-HPETE [mitochondria]

1049. HMR_1187
   5-oxo-(6E)-12-epi-LTB4 [cytosol] <=> 5-oxo-(6E)-12-epi-LTB4 [mitochondria]

1050. HMR 1243
   20-COOH-10,11-dihydro-LTB4 [cytosol] <=> 20-COOH-10,11-dihydro-LTB4 [mitochondria]

1051. HMR_2116
   vitamin D3 [cytosol] + H+ [inner mitochondria] => H+ [mitochondria] + vitamin D3 [mitochondria]
   Genes: FOSL1

1052. HMR_3762
   2-methyl-3-oxopropanoate [cytosol] <=> 2-methyl-3-oxopropanoate [mitochondria]

1053. HMR_3818
   L-glutamate 5-semialdehyde [cytosol] <=> L-glutamate 5-semialdehyde [mitochondria]

1054. HMR 4266
   nicotinamide D-ribonucleotide [cytosol] <=> nicotinamide D-ribonucleotide [mitochondria]

1055. HMR_4720
   pantetheine [cytosol] <=> pantetheine [mitochondria]

1056. HMR_4729
   N-pantothenoylcysteine [cytosol] <=> N-pantothenoylcysteine [mitochondria]

1057. HMR_4743
   5-aminolevulinate [cytosol] <=> 5-aminolevulinate [mitochondria]

1058. HMR_4754
   protoporphyrinogen IX [cytosol] => protoporphyrinogen IX [mitochondria]
   Genes: ABCB6

1059. HMR 4756
   protoporphyrin [cytosol] <=> protoporphyrin [mitochondria]
   Genes: ABCB6

1060. HMR_4760
   heme [cytosol] <=> heme [mitochondria]
   Genes: ABCB6
   Evidence: PMID 17785948

1061. HMR_4843
   GDP [cytosol] + GTP [mitochondria] <=> GDP [mitochondria] + GTP [cytosol]
   Genes: ALDH1A3
   Evidence: PMID 11078702

1062. HMR_4914
   CoA [cytosol] <=> CoA [mitochondria]
   Genes: SLC25A16
   Evidence: PMID 14598172

1063. HMR_4979
   thymine [cytosol] => thymine [mitochondria]
   Evidence: PMID 12838422, 168203, 3728675, 8438778, 12006583, 14747464, 16595656, 17187757, 17279066, 6778226, 7479738, 7419607, 1260500

1064. HMR_4997
   deoxyguanosine [cytosol] => deoxyguanosine [mitochondria]
   Genes: SLC29A1 or SLC29A2
   Evidence: PMID 12006583, 16595656, 17187757, 3566277

1065. HMR_5033
   thymidine [cytosol] <=> thymidine [mitochondria]
   Genes: SLC29A1
   Evidence: PMID 12838422, 12006583, 14747464, 16595656, 17187757, 17279066, 7479738

1066. HMR_5036
   guanosine [mitochondria] => guanosine [cytosol]
   Genes: SLC29A1
   Evidence: PMID 12838422, 12006583, 14747464, 16595656, 17187757, 17279066, 7479738

1067. HMR_5037
   guanosine [cytosol] <=> guanosine [extracellular]
   Genes: SLC29A1 or SLC29A2
   Evidence: PMID 12838422, 12006583, 14747464, 16595656, 17187757, 17279066, 7479738

1068. HMR_7729
   guanosine [cytosol] <=> guanosine [lysosome]
   Genes: SLC29A3

1069. HMR_5043
   Pi [cytosol] + H+ [inner mitochondria] => H+ [mitochondria] + Pi [mitochondria]
   Genes: SLC25A3
   Evidence: PMID 14598172, 18406340, 2670944, 8132483

1070. HMR_5222
   mitoApo-[ACP] [cytosol] => mitoApo-[ACP] [mitochondria]

1071. HMR_5227
   apocytochrome-C [cytosol] <=> apocytochrome-C [mitochondria]

1072. HMR_6328
   ADP [cytosol] + ATP [mitochondria] <=> ADP [mitochondria] + ATP [cytosol]
   Genes: SLC25A5 or SLC25A4 or ENSG00000169100
   Evidence: PMID 1459, 18406340, 8132483, 14598172

1073. HMR_6338
   ATP [mitochondria] + dATP [cytosol] => ATP [cytosol] + dATP [mitochondria]
   Genes: SLC25A19
   Evidence: PMID 14598172

1074. HMR_6339
   ATP [mitochondria] + dGTP [cytosol] => ATP [cytosol] + dGTP [mitochondria]
   Genes: SLC25A19
   Evidence: PMID 14598172

1075. HMR_6340
   ATP [mitochondria] + dUTP [cytosol] => ATP [cytosol] + dUTP [mitochondria]
   Genes: SLC25A19
   Evidence: PMID 14598172

1076. HMR_6341
   ADP [mitochondria] + dATP [cytosol] => ADP [cytosol] + dATP [mitochondria]
   Genes: SLC25A19
   Evidence: PMID 14598172

1077. HMR_6342
   ADP [mitochondria] + dGTP [cytosol] => ADP [cytosol] + dGTP [mitochondria]
   Genes: SLC25A19
   Evidence: PMID 14598172

1078. HMR_6343
   ADP [mitochondria] + dUTP [cytosol] => ADP [cytosol] + dUTP [mitochondria]
   Genes: SLC25A19
   Evidence: PMID 14598172

1079. HMR_6431
   13-carboxy-alpha-tocotrienol [cytosol] => 13-carboxy-alpha-tocotrienol [mitochondria]

1080. HMR_6438
   3-carboxy-alpha-chromanol [cytosol] <=> 3-carboxy-alpha-chromanol [mitochondria]

1081. HMR_6446
   13-carboxy-gamma-tocotrienol [cytosol] => 13-carboxy-gamma-tocotrienol [mitochondria]

1082. HMR_6454
   gamma-carboxyethyl-hydroxychroman [mitochondria] => gamma-carboxyethyl-hydroxychroman [cytosol]

1083. HMR_6469
   13-carboxy-gamma-tocopherol [cytosol] => 13-carboxy-gamma-tocopherol [mitochondria]

1084. HMR_6481
   13-carboxy-alpha-tocopherol [cytosol] => 13-carboxy-alpha-tocopherol [mitochondria]

1085. HMR_6902
   all-trans-decaprenyl-diphosphate [cytosol] <=> all-trans-decaprenyl-diphosphate [mitochondria]

1086. HMR_7638
   H+ [inner mitochondria] => H+ [mitochondria]
   Genes: SLC25A14 or UCP2

1087. HMR_7708
   glyoxalate [cytosol] <=> glyoxalate [mitochondria]

1088. HMR_7719
   uridine [cytosol] <=> uridine [mitochondria]
   Genes: SLC29A1

1089. HMR 7757
   succinyl-CoA [cytosol] + H+ [inner mitochondria] => H+ [mitochondria] + succinyl-CoA [mitochondria]
   Genes: DBI

1090. HMR 7758
   choloyl-CoA [cytosol] + H+ [inner mitochondria] => choloyl-CoA [mitochondria] + H+ [mitochondria]
   Genes: DBI

1091. HMR_7769
   SAH [cytosol] + SAM [mitochondria] <=> SAH [mitochondria] + SAM [cytosol]
   Genes: SLC25A26
   Evidence: PMID 14674884

1092. HMR_7833
   ATP [mitochondria] + dTTP [cytosol] => ATP [cytosol] + dTTP [mitochondria]
   Genes: SLC25A19

1093. HMR_7834
   ADP [mitochondria] + dTTP [cytosol] => ADP [cytosol] + dTTP [mitochondria]
   Genes: SLC25A19

1094. HMR_7845
   ADP [mitochondria] + dCTP [cytosol] => ADP [cytosol] + dCTP [mitochondria]
   Genes: SLC25A19

1095. HMR_7846
   ATP [mitochondria] + dCTP [cytosol] => ATP [cytosol] + dCTP [mitochondria]
   Genes: SLC25A19

1096. HMR_7998
   25-hydroxyvitamin D2 [cytosol] <=> 25-hydroxyvitamin D2 [mitochondria]

1097. HMR_8009
   calcidiol [cytosol] <=> calcidiol [mitochondria]

1098. HMR_8356
   acetaldehyde [cytosol] <=> acetaldehyde [mitochondria]

1099. HMR_8411
   O2- [cytosol] <=> O2- [mitochondria]

1100. HMR_8475
   deoxycytidine [cytosol] <=> deoxycytidine [mitochondria]
   Genes: SLC29A1 or SLC29A2
   Evidence: PMID 12838422, 12006583, 14747464, 16595656, 17187757, 17279066, 7479738

1101. HMR 8505
   lactaldehyde [cytosol] <=> lactaldehyde [mitochondria]

1102. HMR 8510
   (R)-S-lactoylglutathione [cytosol] <=> (R)-S-lactoylglutathione [mitochondria]

1103. HMR_8562
   indole-3-acetaldehyde [cytosol] <=> indole-3-acetaldehyde [mitochondria]

1104. HMR_8614
   cob(II)alamin [cytosol] => cob(II)alamin [mitochondria]
   Genes: ENSG00000151611

1105. HMR_8657
   choline [cytosol] <=> choline [mitochondria]

1106. HMR 8776
   hydroxypyruvate [cytosol] <=> hydroxypyruvate [mitochondria]

1107. HMR_8785
   imidazole-4-acetaldehyde [cytosol] <=> imidazole-4-acetaldehyde [mitochondria]

1108. HMR 1104
   leukotriene B4 [cytosol] <=> leukotriene B4 [peroxisome]

1109. HMR_1188
   5-oxo-(6E)-12-epi-LTB4 [cytosol] <=> 5-oxo-(6E)-12-epi-LTB4 [peroxisome]

1110. HMR 1242
   20-COOH-10,11-dihydro-LTB4 [cytosol] <=> 20-COOH-10,11-dihydro-LTB4 [peroxisome]

1111. HMR_1286
   leukotriene E4 [cytosol] => leukotriene E4 [peroxisome]

1112. HMR_1443
   (R)-mevalonate [cytosol] <=> (R)-mevalonate [peroxisome]
   Genes: SLC16A1
   Evidence: PMID 17180682

1113. HMR_2407
   (6Z,9Z,12Z,15Z,18Z)-tetracosapentaenoyl-CoA [cytosol] <=> (6Z,9Z,12Z,15Z,18Z)-tetracosapentaenoyl-CoA [peroxisome]
   Genes: ABCD1

1114. HMR_2509
   (6Z,9Z,12Z,15Z,18Z,21Z)-tetracosahexaenoyl-CoA [cytosol] <=> (6Z,9Z,12Z,15Z,18Z,21Z)-tetracosahexaenoyl-CoA [peroxisome]
   Genes: ABCD1

1115. HMR_3008
   ATP [cytosol] + H2O [cytosol] + propanoyl-CoA [cytosol] => ADP [cytosol] + Pi [cytosol] + propanoyl-CoA [peroxisome]
   Genes: IDH3G or ABCD1 or SLC6A8 or SSR4 or BCAP31
   Evidence: PMID 18619829

1116. HMR_3017
   (13Z)-eicosenoyl-CoA [cytosol] + ATP [cytosol] + H2O [cytosol] => (13Z)-eicosenoyl-CoA [peroxisome] + ADP [cytosol] + Pi [cytosol]
   Genes: IDH3G or ABCD1 or SLC6A8 or SSR4 or BCAP31
   Evidence: PMID 18619829

1117. HMR 3018
   tricosanoyl-CoA [cytosol] <=> tricosanoyl-CoA [peroxisome]
   Genes: ABCD1

1118. HMR_3020
   (15Z)-tetracosenoyl-CoA [cytosol] => (15Z)-tetracosenoyl-CoA [peroxisome]
   Genes: ABCD1

1119. HMR 3021
   12,15,18,21-tetracosatetraenoyl-CoA [cytosol] <=> 12,15,18,21-tetracosatetraenoyl-CoA [peroxisome]
   Genes: ABCD1

1120. HMR_3022
   hexacosanoyl-CoA [cytosol] <=> hexacosanoyl-CoA [peroxisome]
   Genes: ABCD1
   Evidence: PMID 18757502

1121. HMR 3023
   hexacosenoyl-CoA [cytosol] => hexacosenoyl-CoA [peroxisome]
   Genes: ABCD1

1122. HMR_3024
   (9Z,12Z,15Z,18Z,21Z)-tetracosapentaenoyl-CoA [cytosol] <=> (9Z,12Z,15Z,18Z,21Z)-tetracosapentaenoyl-CoA [peroxisome]
   Genes: ABCD1

1123. HMR_3025
   (9Z,12Z,15Z,18Z)-tetracosatetraenoyl-CoA [cytosol] <=> (9Z,12Z,15Z,18Z)-tetracosatetraenoyl-CoA [peroxisome]
   Genes: ABCD1

1124. HMR_3473
   AMP [peroxisome] + ATP [cytosol] => AMP [cytosol] + ATP [peroxisome]
   Genes: SLC25A17
   Evidence: PMID 16756494, 9874197, 12445829, 14598172, 18406340, 9759482

1125. HMR_4393
   DHAP [cytosol] <=> DHAP [peroxisome]
   Evidence: PMID 17045662

1126. HMR_4908
   ADP [cytosol] + ATP [peroxisome] <=> ADP [peroxisome] + ATP [cytosol]
   Genes: NME1-NME2 or NME3 or NME4 or NME7 or AK9 or NME6 or NME1 or NME2
   Evidence: PMID 1459, 18406340, 8132483, 14598172

1127. HMR_6928
   spermine [cytosol] <=> spermine [peroxisome]

1128. HMR_7590
   acylglycerone-phosphate [cytosol] <=> acylglycerone-phosphate [peroxisome]

1129. HMR_7596
   alkyl-glycerone-3-phosphate [cytosol] <=> alkyl-glycerone-3-phosphate [peroxisome]

1130. HMR_8414
   O2- [cytosol] <=> O2- [peroxisome]

1131. HMR_8754
   hypoxanthine [cytosol] => hypoxanthine [peroxisome]

1132. HMR_8756
   ethanol [cytosol] <=> ethanol [peroxisome]

1133. HMR_1094
   leukotriene A4 [cytosol] <=> leukotriene A4 [nucleus]

1134. HMR_4274
   deamido-NAD [cytosol] <=> deamido-NAD [nucleus]

1135. HMR_4277
   NH3 [cytosol] <=> NH3 [nucleus]

1136. HMR_4535
   CMP-N-acetylneuraminate [cytosol] <=> CMP-N-acetylneuraminate [nucleus]
   Genes: SLC35A1

1137. HMR 6617
   thioredoxin [cytosol] <=> thioredoxin [nucleus]

1138. HMR_7653
   5-pp-inspP5 [cytosol] <=> 5-pp-inspP5 [nucleus]

1139. HMR_7664
   biocytin [cytosol] <=> biocytin [nucleus]

1140. HMR_7765
   SAM [cytosol] <=> SAM [nucleus]

1141. HMR_7767
   SAH [cytosol] <=> SAH [nucleus]

1142. HMR_7792
   GTP [cytosol] <=> GTP [nucleus]

1143. HMR_7796
   UTP [cytosol] <=> UTP [nucleus]
   Genes: (NUP160 and NUP133 and NUP37 and NUP98 and NUP107 and NUP43 and NUP85) or NUP50 or NUP188 or NUP93 or NUP88 or NUP155 or NUP153 or NUP214 or NUP210 or NUP42 or NUP54 or NUP58 or RANBP2 or NUP205 or NUP35 or NUP62CL or NUP62 or LENG9

1144. HMR_8024
   [protein]-L-lysine [cytosol] <=> [protein]-L-lysine [nucleus]

1145. HMR_8028
   [protein]-N6,N6,N6-trimethyl-L-lysine [nucleus] => [protein]-N6,N6,N6-trimethyl-L-lysine [endoplasmic reticulum]

1146. HMR_8082
   cGMP [cytosol] <=> cGMP [nucleus]

1147. HMR_8412
   O2- [cytosol] <=> O2- [nucleus]

1148. HMR 8476
   deoxycytidine [cytosol] <=> deoxycytidine [nucleus]
   Genes: SLC29A1 or SLC29A2
   Evidence: PMID 12838422, 12006583, 14747464, 16595656, 17187757, 17279066, 7479738

1149. HMR_8639
   DNA [cytosol] <=> DNA [nucleus]

1150. HMR_8789
   nicotinamide D-ribonucleotide [cytosol] <=> nicotinamide D-ribonucleotide [nucleus]

1151. HMR_8828
   PI pool [cytosol] <=> PI pool [nucleus]

1152. HMR_8840
   1D-myo-inositol-1,3,4,6-tetrakisphosphate [cytosol] <=> 1D-myo-inositol-1,3,4,6-tetrakisphosphate [nucleus]

1153. HMR_8844
   1D-myo-inositol-bisdiphosphate-tetrakisphosphate [cytosol] <=> 1D-myo-inositol-bisdiphosphate-tetrakisphosphate [nucleus]

1154. HMR_8638
   se-adenosylselenomethionine [cytosol] <=> se-adenosylselenomethionine [nucleus]

1155. HMR 0831
   GM1 [cytosol] <=> GM1 [lysosome]

1156. HMR_0929
   PAPS [cytosol] <=> PAPS [lysosome]

1157. HMR_1917
   cholesterol [cytosol] <=> cholesterol [lysosome]
   Genes: HDLBP or NPC1

1158. HMR_5046
   cholesterol [lysosome] <=> cholesterol [mitochondria]
   Genes: STARD3

1159. HMR_3987
   chitobiose [extracellular] => chitobiose [lysosome]
   Evidence: PMID 17267599

1160. HMR_4907
   ADP [lysosome] + ATP [cytosol] => ADP [cytosol] + ATP [lysosome]
   Genes: NME1-NME2 or NME3 or NME4 or NME7 or AK9 or NME6 or NME1 or NME2
   Evidence: PMID 1459, 18406340, 8132483, 14598172

1161. HMR_5047
   Pi [lysosome] => Pi [cytosol]
   Genes: SLC25A19
   Evidence: PMID 8691743

1162. HMR_5048
   arginine [lysosome] => arginine [cytosol]
   Genes: SLC36A1
   Evidence: PMID 17466261, 7718542, 10049700, 10072483, 10391915, 10574970, 11004451, 11311135, 11389679, 11557028, 11564694, 11742812, 11827462, 12117417, 12824232, 14574404, 14770310, 7690540, 9751058, 9759917, 12883891, 16288981, 1904693, 4424190, 6432599, 9868191, 15465786, 16082501

1163. HMR_5049
   asparagine [lysosome] => asparagine [cytosol]
   Genes: SLC36A1
   Evidence: PMID 11452978

1164. HMR_5050
   aspartate [lysosome] => aspartate [cytosol]
   Genes: SLC36A1

1165. HMR_5051
   cysteine [lysosome] => cysteine [cytosol]
   Genes: SLC36A1
   Evidence: PMID 911815

1166. HMR_5052
   glutamine [lysosome] => glutamine [cytosol]
   Genes: SLC36A1
   Evidence: PMID 11311135, 11742806, 15280038, 16785209, 9829974

1167. HMR_5053
   glycine [lysosome] => glycine [cytosol]
   Genes: SLC36A1
   Evidence: PMID 16171773, 911815

1168. HMR_5054
   histidine [lysosome] => histidine [cytosol]
   Genes: SLC36A1
   Evidence: PMID 14770310, 11004451, 15465786, 16082501, 17466261, 7718542, 10049700, 10072483, 10391915, 10574970, 11311135, 11389679, 11557028, 11564694, 11742812, 11827462, 12117417, 12824232, 14574404, 7690540, 9751058, 9759917, 12883891, 16288981, 1904693, 4424190, 6432599, 9868191

1169. HMR_5055
   leucine [lysosome] => leucine [cytosol]
   Genes: SLC36A1
   Evidence: PMID 911815, 12930836, 16288981

1170. HMR_5056
   lysine [lysosome] => lysine [cytosol]
   Genes: SLC36A1
   Evidence: PMID 17466261, 7718542, 10049700, 10072483, 10391915, 10574970, 11004451, 11311135, 11389679, 11557028, 11564694, 11742812, 11827462, 12117417, 12824232, 14574404, 14770310, 7690540, 9751058, 9759917, 12883891, 16288981, 1904693, 4424190, 6432599, 9868191, 15465786, 16082501

1171. HMR_5057
   methionine [lysosome] => methionine [cytosol]
   Genes: SLC36A1
   Evidence: PMID 12930836, 16288981, 911815, 10049700, 10574970, 11389679, 11557028, 11564694, 12824232, 14574404

1172. HMR_5058
   phenylalanine [lysosome] => phenylalanine [cytosol]
   Genes: SLC36A1
   Evidence: PMID 10049700, 10574970, 11389679, 11557028, 11564694, 12824232, 14574404

1173. HMR_5059
   proline [lysosome] => proline [cytosol]
   Genes: SLC36A1
   Evidence: PMID 11004451, 911815

1174. HMR_5060
   serine [lysosome] => serine [cytosol]
   Genes: SLC36A1
   Evidence: PMID 11004451, 911815

1175. HMR_5061
   tryptophan [lysosome] => tryptophan [cytosol]
   Genes: SLC36A1

1176. HMR_5062
   tyrosine [lysosome] => tyrosine [cytosol]
   Genes: SLC36A1
   Evidence: PMID 12930836, 16288981, 911815, 10049700, 10574970, 11389679, 11557028, 11564694, 12824232, 14574404

1177. HMR_5063
   valine [lysosome] => valine [cytosol]
   Genes: SLC36A1

1178. HMR_5064
   alanine [lysosome] => alanine [cytosol]
   Genes: SLC36A1
   Evidence: PMID 4684694, 911815

1179. HMR_5065
   isoleucine [lysosome] => isoleucine [cytosol]
   Genes: SLC36A1
   Evidence: PMID 11004451, 11078698, 11311135, 11742806, 16785209, 911815

1180. HMR_5066
   threonine [lysosome] => threonine [cytosol]
   Genes: SLC36A1
   Evidence: PMID 911815

1181. HMR_5067
   glutamate [lysosome] => glutamate [cytosol]
   Genes: SLC36A1

1182. HMR_5199
   antichymotrypsin [extracellular] => antichymotrypsin [lysosome]

1183. HMR_5214
   haptoglobin [extracellular] => haptoglobin [lysosome]

1184. HMR_5224
   STAR [cytosol] => STAR [lysosome]

1185. HMR_5226
   GM2A [cytosol] => GM2A [lysosome]

1186. HMR_7196
   H+ [cytosol] + N-acetylneuraminate [cytosol] <=> H+ [lysosome] + N-acetylneuraminate [lysosome]
   Genes: SLC17A5

1187. HMR_7224
   heparan sulfate proteoglycan [extracellular] => heparan sulfate proteoglycan [lysosome]

1188. HMR_7374
   keratan sulfate I [extracellular] => keratan sulfate I [lysosome]

1189. HMR_7454
   keratan sulfate II (core 2-linked) [extracellular] => keratan sulfate II (core 2-linked) [lysosome]

1190. HMR_7483
   keratan sulfate II (core 4-linked) [extracellular] => keratan sulfate II (core 4-linked) [lysosome]

1191. HMR_7512
   chondroitin sulfate B - dermatan sulfate (IdoA2S-GalNAc4S) proteoglycan [extracellular] => chondroitin sulfate B - dermatan sulfate (IdoA2S-GalNAc4S) proteoglycan [lysosome]

1192. HMR_7524
   chondroitin sulfate C (GalNAc6S-GlcA) proteoglycan [extracellular] => chondroitin sulfate C (GalNAc6S-GlcA) proteoglycan [lysosome]

1193. HMR_7540
   chondroitin sulfate D (GlcNAc6S-GlcA2S) proteoglycan [extracellular] => chondroitin sulfate D (GlcNAc6S-GlcA2S) proteoglycan [lysosome]

1194. HMR_7556
   chondroitin sulfate E (GalNAc4,6diS-GlcA) proteoglycan [extracellular] => chondroitin sulfate E (GalNAc4,6diS-GlcA) proteoglycan [lysosome]

1195. HMR_7570
   hyaluronate [extracellular] => hyaluronate [lysosome]

1196. HMR_7581
   PA6 [extracellular] => PA6 [lysosome]

1197. HMR_7584
   n2m2nmasn [extracellular] => n2m2nmasn [lysosome]

1198. HMR 7711
   AMP [cytosol] <=> AMP [lysosome]

1199. HMR_7718
   uridine [cytosol] <=> uridine [lysosome]
   Genes: SLC29A3

1200. HMR 7720
   CMP [cytosol] <=> CMP [lysosome]

1201. HMR_7722
   cytidine [cytosol] <=> cytidine [lysosome]
   Genes: SLC29A3

1202. HMR 7724
   dTMP [cytosol] <=> dTMP [lysosome]

1203. HMR_7726
   thymidine [cytosol] <=> thymidine [lysosome]
   Genes: SLC29A3

1204. HMR_7730
   CoA [cytosol] <=> CoA [lysosome]

1205. HMR_7762
   H2O2 [cytosol] <=> H2O2 [lysosome]

1206. HMR_7799
   ATP [cytosol] + 4 H+ [cytosol] + H2O [cytosol] => ADP [cytosol] + 4 H+ [lysosome] + Pi [cytosol]
   Genes: ATP6V0A1 or ATP6V1H or ATP6AP1 or TCIRG1 or ATP6V0B or ATP6V0D1 or ATP6V0A2 or ATP6V0C

1207. HMR_7924
   10-formyl-THF-glu(7) [cytosol] => 10-formyl-THF-glu(7) [lysosome]

1208. HMR_8125
   heptaglutamyl-folate(DHF) [cytosol] => heptaglutamyl-folate(DHF) [lysosome]

1209. HMR_8127
   heptaglutamyl-folate(THF) [cytosol] => heptaglutamyl-folate(THF) [lysosome]

1210. HMR_8200
   alpha-GalNAc-globoside [cytosol] <=> alpha-GalNAc-globoside [lysosome]

1211. HMR_8208
   sulfatide galactocerebroside [cytosol] <=> sulfatide galactocerebroside [lysosome]

1212. HMR_8216
   digalactosylceramide [cytosol] <=> digalactosylceramide [lysosome]

1213. HMR 8590
   maltotriose [cytosol] <=> maltotriose [lysosome]